MAGs_co_7478 (ParkinsonLab/ChickenGIT_modeling): pyruvate fermentation to ethanol II
Organism: an organism or community that the file does not name
17 reactions and 2 genes.

1. Ethanol:NAD+ oxidoreductase, EC 1.1.1.1
   NAD + Ethanol <-> H+ + NADH + Acetaldehyde  (cytosol)
   Genes: MAGs_co_7478_fna6_12642_13766

2. Glycerol:NAD+ oxidoreductase, EC 1.1.1.1
   NAD + Glycerol <-> H+ + NADH + D-Glyceraldehyde  (cytosol)
   Genes: MAGs_co_7478_fna6_12642_13766

3. Retinol:NAD+ oxidoreductase, EC 1.1.1.1
   NAD + Retinol <-> H+ + NADH + Retinal  (cytosol)
   Genes: MAGs_co_7478_fna6_12642_13766

4. Propane-1,3-diol:NAD+ 1-oxidoreductase, EC 1.1.1.202
   H+ + NADH + Propanal <-> NAD + Optal  (cytosol)
   Genes: MAGs_co_7478_fna6_12729_13769

5. Phenylethylalcohol:NAD+ oxidoreductase, EC 1.1.1.1
   NAD + 2-phenylethanol <-> H+ + NADH + alpha-Tolualdehyde  (cytosol)
   Genes: MAGs_co_7478_fna6_12642_13766

6. 4-Hydroxyphenylethanol:NAD+ oxidoreductase, EC 1.1.1.1
   NAD + Tyrosol <-> H+ + NADH + 4-Hydroxyphenylacetaldehyde  (cytosol)
   Genes: MAGs_co_7478_fna6_12642_13766

7. rxn03282, EC 1.1.1.1
   NAD + 5beta-Cholestane-3alpha,7alpha,26-triol <-> H+ + NADH + 3alpha,7alpha-Dihydroxy-5beta-cholestan-26-al  (cytosol)
   Genes: MAGs_co_7478_fna6_12642_13766

8. 3,4-Dihydroxyphenylethyleneglycol:NAD+ oxidoreductase, EC 1.1.1.1
   NAD + 3,4-Dihydroxyphenylethyleneglycol <-> H+ + NADH + 3,4-Dihydroxymandelaldehyde  (cytosol)
   Genes: MAGs_co_7478_fna6_12642_13766

9. 3-Methylbutanol:NAD(P) oxidoreductase, EC 1.1.1.1
   NAD + Isoamyl alcohol <-> H+ + NADH + 3-Methylbutanal  (cytosol)
   Genes: MAGs_co_7478_fna6_12642_13766

10. 1-hydroxymethylnaphthalene:NAD+ oxidoreductase, EC 1.1.1.1
   NAD + 1-Naphthalenemethanol <-> H+ + NADH + 1-Naphthaldehyde  (cytosol)
   Genes: MAGs_co_7478_fna6_12642_13766

11. (2-naphthyl)methanol:NAD+ oxidoreductase, EC 1.1.1.1
   NAD + (2-Naphthyl)methanol <-> H+ + NADH + 2-Naphthaldehyde  (cytosol)
   Genes: MAGs_co_7478_fna6_12642_13766

12. Trichloroethanol:NAD+ oxidoreductase, EC 1.1.1.1
   H+ + NADH + Chloral hydrate -> H2O + NAD + Trichloroethanol  (cytosol)
   Genes: MAGs_co_7478_fna6_12642_13766

13. alcophosphamide:NAD+ oxidoreductase, EC 1.1.1.1
   H+ + NADH + Aldophosphamide <-> NAD + Alcophosphamide  (cytosol)
   Genes: MAGs_co_7478_fna6_12642_13766

14. 2-phenyl-1,3-propanediol monocarbamate:NAD+ oxidoreductase, EC 1.1.1.1
   NAD + 2-Phenyl-1,3-propanediol monocarbamate <-> H+ + NADH + 3-Carbamoyl-2-phenylpropionaldehyde  (cytosol)
   Genes: MAGs_co_7478_fna6_12642_13766

15. 4-hydroxy-5-phenyltetrahydro-1,3-oxazin-2-one:NAD+ oxidoreductase, EC 1.1.1.1
   NAD + 4-Hydroxy-5-phenyltetrahydro-1,3-oxazin-2-one <-> H+ + NADH + 5-Phenyl-1,3-oxazinane-2,4-dione  (cytosol)
   Genes: MAGs_co_7478_fna6_12642_13766

16. trans-3-Chloro-2-propene-1-ol:NAD+ oxidoreductase, EC 1.1.1.1
   NAD + trans-3-Chloro-2-propene-1-ol <-> H+ + NADH + 3-Chloroallyl aldehyde  (cytosol)
   Genes: MAGs_co_7478_fna6_12642_13766

17. cis-3-Chloro-2-propene-1-ol:NAD+ oxidoreductase, EC 1.1.1.1
   NAD + cis-3-Chloro-2-propene-1-ol <-> H+ + NADH + cis-3-Chloroallyl aldehyde  (cytosol)
   Genes: MAGs_co_7478_fna6_12642_13766